Monobactam biosynthesis - Micavibrio aeruginosavorus EPB
KEGG pathway man00261
Organism: Micavibrio aeruginosavorus EPB (Prokaryotes > Bacteria > Bdellovibrionota > Micavibrio)
Genes are placed on KEGG's reference pathway by orthology. The organism may not use every step.
Only part of this genome's gene assignments is listed here.
Class: Metabolism > Biosynthesis of other secondary metabolites

Reactions
- L-Aspartate => 4-Phospho-L-aspartate. ATP + L-Aspartate <=> ADP + 4-Phospho-L-aspartate (R00480, EC 2.7.2.4). Catalysed by aspartate kinase: A11S_1369.
- Sulfate => Adenylyl sulfate. ATP + Sulfate <=> Diphosphate + Adenylyl sulfate (R00529, EC 2.7.7.4). Catalysed by bifunctional enzyme CysN/CysC: A11S_1977; sulfate adenylyltransferase subunit 2: A11S_1978.
- Pyruvate + L-Aspartate 4-semialdehyde => (2S,4S)-4-Hydroxy-2,3,4,5-tetrahydrodipicolinate. L-Aspartate 4-semialdehyde + Pyruvate <=> (2S,4S)-4-Hydroxy-2,3,4,5-tetrahydrodipicolinate + H2O (R10147, EC 4.3.3.7). Catalysed by 4-hydroxy-tetrahydrodipicolinate synthase: A11S_1609.
- (2S,4S)-4-Hydroxy-2,3,4,5-tetrahydrodipicolinate => 2,3,4,5-Tetrahydrodipicolinate. 2,3,4,5-Tetrahydrodipicolinate + NAD+ + H2O <=> (2S,4S)-4-Hydroxy-2,3,4,5-tetrahydrodipicolinate + NADH + H+ (R04198, EC 1.17.1.8). Catalysed by 4-hydroxy-tetrahydrodipicolinate reductase: A11S_1686.
- (2S,4S)-4-Hydroxy-2,3,4,5-tetrahydrodipicolinate => 2,3,4,5-Tetrahydrodipicolinate. 2,3,4,5-Tetrahydrodipicolinate + NADP+ + H2O <=> (2S,4S)-4-Hydroxy-2,3,4,5-tetrahydrodipicolinate + NADPH + H+ (R04199, EC 1.17.1.8). Catalysed by 4-hydroxy-tetrahydrodipicolinate reductase: A11S_1686.

Other genes on the map
- A11S_1839: aspartate-semialdehyde dehydrogenase [K00133; EC 1.2.1.11]
